De Novo Triacylglycerol Biosynthesis TG(24:1(15Z)/18:1(11Z)/22:5(7Z,10Z,13Z,16Z,19Z)) (SMP0023905, PW024780)

Organism: Homo sapiens
Category: Metabolic

Summary
A triglyceride (TG, triacylglycerol, TAG, or triacylglyceride) is an ester derived from glycerol and three fatty acids. Triglycerides are the main constituents of body fat in humans and other animals, as well as vegetable fat. They are also present in the blood to enable the bidirectional transference of adipose fat and blood glucose from the liver, and are a major component of human skin oils. (Wikipedia) De novo biosynthesis of triglycerides is also known as the phosphatidic acid pathway, and it is mainly associated with the liver and adipose tissue. All membrane-localized enzymes are coloured dark green in the image. First, dihydroxyacetone phosphate (or glycerone phosphate) from glycolysis is used by the cytosolic enzyme glycerol-3-phosphate dehydrogenase [NAD(+)] to synthesize sn-glycerol 3-phosphate. Second, the mitochondrial outer membrane enzyme glycerol-3-phosphate acyltransferase esterifies an acyl-group to the sn-1 position of sn-glycerol 3-phosphate to form 1-acyl-sn-glycerol 3-phosphate (lysophosphatidic acid or LPA). The next three steps are localized to the endoplasmic reticulum membrane. The enzyme 1-acyl-sn-glycerol-3-phosphate acyltransferase converts LPA into phosphatidic acid (1,2-diacyl-sn-glycerol 3-phosphate) by esterifying an acyl-group to the sn-2 position of the glycerol backbone. Next, magnesium-dependent phosphatidate phosphatase catalyzes the conversion of phosphatidic acid into diacylglycerol. Last, the enzyme diacylglycerol O-acyltransferase synthesizes triacylglycerol from diacylglycerol and a fatty acyl-CoA.

Proteins
Glycerol-3-phosphate acyltransferase 1, mitochondrial (GPAM, Q9HCL2); Glycerol-3-phosphate dehydrogenase [NAD(+)], cytoplasmic (GPD1, P21695); 1-acyl-sn-glycerol-3-phosphate acyltransferase alpha (AGPAT1, Q99943); Diacylglycerol O-acyltransferase 1 (DGAT1, O75907); Phosphatidate phosphatase LPIN1 (LPIN1, Q14693)

Metabolites
Clupanodonoyl-CoA; Coenzyme A; DG(24:1(15Z)/18:1(11Z)/0:0); Dihydroxyacetone phosphate; Glycerol 3-phosphate; Hydrogen Ion; LPA(24:1(15Z)/0:0); NAD; NADH; Nervonoyl-CoA; PA(24:1(15Z)/18:1(11Z)); Phosphate; TG(24:1(15Z)/18:1(11Z)/22:5(7Z,10Z,13Z,16Z,19Z)); Water; cis-Vaccenoyl-CoA

Reactions
1. NADH + Dihydroxyacetone phosphate + Hydrogen Ion => NAD + Glycerol 3-phosphate; catalyst: Glycerol-3-phosphate dehydrogenase [NAD(+)], cytoplasmic (GPD1)
2. Nervonoyl-CoA + Glycerol 3-phosphate => Coenzyme A + LPA(24:1(15Z)/0:0); catalyst: Glycerol-3-phosphate acyltransferase 1, mitochondrial (GPAM)
3. LPA(24:1(15Z)/0:0) + cis-Vaccenoyl-CoA => Coenzyme A + PA(24:1(15Z)/18:1(11Z)); catalyst: 1-acyl-sn-glycerol-3-phosphate acyltransferase alpha (AGPAT1)
4. Water + PA(24:1(15Z)/18:1(11Z)) => Phosphate + DG(24:1(15Z)/18:1(11Z)/0:0); catalyst: Phosphatidate phosphatase LPIN1 (LPIN1)
5. Clupanodonoyl-CoA + DG(24:1(15Z)/18:1(11Z)/0:0) => Coenzyme A + TG(24:1(15Z)/18:1(11Z)/22:5(7Z,10Z,13Z,16Z,19Z)); catalyst: Diacylglycerol O-acyltransferase 1 (DGAT1)

Linked pathways
Glycolysis via Dihydroxyacetone phosphate

References
PMID 18238778, PMID 21873652, PMID 16214399, PMID 8944226, PMID 24549054, PMID 7772607, PMID 14702039, PMID 17974005